4_Group3_ENRICHMENT (AuReMe/MeneVal): Glycine, serine and threonine metabolism
Organism: an organism or community that the file does not name
5 reactions and 10 genes.
The model file names no subsystems; reactions are grouped by the subsystem or pathway that their identifiers have in BiGG, VMH, KEGG or MetaCyc, so a group may be only a fragment of its pathway.

1. L-serine dehydratase 2 (4.3.1.17-RXN)
   L-serine → ammonium + pyruvate  (cytosol)
   Genes: (c2219) or (c3365) or (c3870)

2. D-serine dehydratase (DSERDEAM-RXN)
   D-serine → ammonium + pyruvate  (cytosol)
   Genes: c2901

3. Low-specificity L-threonine aldolase (LTAA-RXN)
   L-allo-threonine ⇌ acetaldehyde + glycine  (cytosol)
   Genes: c1003

4. Phosphoserine phosphatase (PSERPHOSPHA-RXN)
   L(or D)-O-phosphoserine + H2O + H+ → phosphate + serine  (cytosol)
   Genes: (c5473) or (c3007) or (c4619)

5. Tryptophan synthase (TRYPSYN-RXN)
   (1S,2R)-1-C-(indol-3-yl)glycerol 3-phosphate + L-serine → H2O + L-tryptophan + D-glyceraldehyde 3-phosphate  (cytosol)
   Genes: (c1725) or (c1726)